AGORA2 Campylobacter jejuni subsp jejuni HB93 13: Glycine, serine, alanine, and threonine metabolism
Organism: Campylobacter jejuni subsp jejuni HB93 13
15 reactions and 24 genes.

- 3,4-Dihydroxypyridine + O-Acetyl-L-serine <-> 3-(3,4-Dihydroxypyridin-1-yl)-L-alanine + Acetate + 2 H+ in the cytosol. O3-Acetyl-L-serine acetate-lyase (adding 3,4-dihydroxypyridin-1-yl), encoded by WP_002852665.1 or CJJHB9313_RS05560.
- L-aspartate + ATP -> 4-Phospho-L-aspartate + ADP in the cytosol. aspartate kinase, irreversible, encoded by CJJHB9313_RS04110 or (WP_002857503.1 or CJJHB9313_RS02115).
- L-Aspartate 4-semialdehyde + NADP+ + phosphate <-> 4-Phospho-L-aspartate + H+ + NADPH in the cytosol. aspartate-semialdehyde dehydrogenase (EC 1.2.1.11), encoded by (CJJHB9313_RS04995 or WP_002856173.1) or (WP_002856173.1 or CJJHB9313_RS04995).
- Choline + NAD+ -> betaine aldehyde + H+ + NADH in the cytosol. choline dehydrogenase (EC 1.1.1.-, 1.1.1.1), encoded by CJJHB9313_RS07375.
- S-Aminomethyldihydrolipoylprotein + 5,6,7,8-Tetrahydrofolate -> Dihydrolipolprotein + 5,10-Methylenetetrahydrofolate + Ammonium in the cytosol. glycine cleavage complex (EC 2.1.2.10), encoded by WP_002857468.1 or CJJHB9313_RS02260.
- L-serine + 5,6,7,8-Tetrahydrofolate <-> Glycine + H2O + 5,10-Methylenetetrahydrofolate in the cytosol. Glycine Hydroxymethyltransferase, Reversible (EC 2.1.2.1), encoded by CJJHB9313_RS01255 or WP_002854503.1.
- L-homoserine + NAD+ <-> L-Aspartate 4-semialdehyde + H+ + NADH in the cytosol. homoserine dehydrogenase (NADH) (EC 1.1.1.3), encoded by (CJJHB9313_RS02445 or WP_002857451.1) or (CJJHB9313_RS02445 or WP_002857451.1).
- L-homoserine + NADP+ <-> L-Aspartate 4-semialdehyde + H+ + NADPH in the cytosol. homoserine dehydrogenase (NADPH) (EC 1.1.1.3), encoded by (WP_002857451.1 or CJJHB9313_RS02445) or (WP_002857451.1 or CJJHB9313_RS02445).
- ATP + L-homoserine -> ADP + H+ + O-phosphonato-L-homoserine(2-) in the cytosol. homoserine kinase (EC 2.7.1.39), encoded by WP_002857455.1 or CJJHB9313_RS02515.
- H2O + O-phosphonato-L-homoserine(2-) -> phosphate + L-threonine in the cytosol. Threonine Synthase (EC 4.2.3.1), encoded by WP_002852451.1 or CJJHB9313_RS03060.
- L-threonine -> 2-Oxobutanoate + Ammonium in the cytosol. L-Threonine Deaminase (EC 4.3.1.19), no gene assigned.
- H2O + H+ + O-Carbamoyl-L-serine <-> CO2 + 2 Ammonium + Pyruvate in the cytosol. O-carbamoyl-L-serine ammonia-lyase (decarboxylating; pyruvate-forming), encoded by WP_002855898.1.
- 3-Phospho-D-glycerate + NAD+ <-> 3-phosphonatooxypyruvate(3-) + H+ + NADH in the cytosol. 3-Phospho-D-glycerateNAD+ 2-oxidoreductase (EC 1.1.1.95), encoded by CJJHB9313_RS02735 or WP_002857010.1.
- 3-phosphonatooxypyruvate(3-) + L-glutamate -> 2-Oxoglutarate + O-Phospho-L-serine in the cytosol. Phosphoserine Transaminase (EC 2.6.1.52), encoded by CJJHB9313_RS01630.
- H2O + O-Phospho-L-serine -> phosphate + L-serine in the cytosol. Phosphoserine Phosphatase (L-Serine) (EC 3.1.3.3), encoded by CJJHB9313_RS01840 or CJJHB9313_RS06815.

Genes: WP_002852665.1, CJJHB9313_RS05560, CJJHB9313_RS04995, WP_002856173.1, CJJHB9313_RS04110, WP_002857503.1, CJJHB9313_RS02115, CJJHB9313_RS07375, WP_002857468.1, CJJHB9313_RS02260, CJJHB9313_RS01255, WP_002854503.1, CJJHB9313_RS02445, WP_002857451.1, WP_002857455.1, CJJHB9313_RS02515, WP_002855898.1, CJJHB9313_RS02735, WP_002857010.1, CJJHB9313_RS01630, CJJHB9313_RS01840, CJJHB9313_RS06815, WP_002852451.1, CJJHB9313_RS03060